AGORA2 Streptococcus agalactiae FSL S3 277: Propanoate metabolism
Organism: Streptococcus agalactiae FSL S3 277
9 reactions and 16 genes.

reaction | equation | compartment | EC | gene rule | PMID
2-Hydroxybutyrate:NAD+ Oxidoreductase | 2-Hydroxybutyrate + Nicotinamide adenine dinucleotide <=> 2-Oxobutanoate + proton + Nicotinamide adenine dinucleotide - reduced | cytosol | 1.1.1.27 | QOR44_RS04470 [WP_000127487.1] or SAG0021_RS114990 or WP_000197053.1 or SAG0021_RS119285 | -
2-Oxobutanoate formate lyase | 2-Oxobutanoate + Coenzyme A => Formate + Propanoyl-CoA | cytosol | 2.3.1.54 | SAG0021_RS113515 | -
Phosphate acetyltransferase | hydrogenphosphate + Propanoyl-CoA => Coenzyme A + Propanoyl phosphate | cytosol | 2.3.1.8 | SAG0021_RS119625 or WP_032459732.1 | -
Propionate kinase | ADP + Propanoyl phosphate <=> ATP + Propionate | cytosol | 2.7.2.1 | WP_000047534.1 or SAG0021_RS122570 | -
S 2 Methyl 3 oxopropanoyl CoA pyruvate carboxyltransferase | (S)-methylmalonyl-CoA(5-) + Pyruvate <=> Oxaloacetate + Propanoyl-CoA | cytosol | - | WP_001016473.1 or SAG0021_RS117290 | -
Malonyl CoA pyruvate carboxytransferase | Malonyl-CoA + Pyruvate <=> Acetyl-CoA + Oxaloacetate | cytosol | - | WP_001016473.1 or SAG0021_RS117290 | -
Acetoacetyl Coenzyme A:Acetate Coa-Transferase | Acetoacetate + ATP + Coenzyme A => Acetoacetyl-CoA + AMP + Diphosphate | cytosol | 6.2.1.16 | (WP_000894041.1 or SAG0021_RS113740) and unknown gene | -
ATP:branched-chain-fatty-acid 1-phosphotransferase | ATP + proton + Isobutyrate, 2-Methylpropanoate <=> 2-Methylpropanoyl phosphate + ADP | cytosol | - | WP_000869692.1 | -
3-Oxopropanoate:NADP+ oxidoreductase (decarboxylating, CoA-acetylating) | Coenzyme A + 3-oxopropanoate + Nicotinamide adenine dinucleotide phosphate <=> proton + Malonyl-CoA + Nicotinamide adenine dinucleotide phosphate - reduced | cytosol | - | SAG0021_RS117325 or WP_000542446.1 | -